Metabolic pathways - Panthera leo (lion) (part 2 of 13)
KEGG pathway plez01100
Organism: Panthera leo (lion) (Eukaryotes > Animals > Mammals > Carnivora)
The steps and any description are KEGG's general ones. This genome's genes are matched to them by orthology.

## Glycolysis (Embden-Meyerhof pathway), glucose => pyruvate (module M00001, complete in this genome)
(1) alpha-D-Glucose <=> alpha-D-Glucose 6-phosphate. ATP + alpha-D-Glucose <=> ADP + alpha-D-Glucose 6-phosphate (R01786, EC 2.7.1.1, 2.7.1.2). Catalysed by hexokinase: HK1 (122201625), HKDC1 (122202493), HK2 (122216242), HK3 (122224226); glucokinase: GCK (122213436). Alternatively: alpha-D-Glucose + ADP <=> alpha-D-Glucose 6-phosphate + AMP (R09085, EC 2.7.1.147). Catalysed by ADP-dependent glucokinase: ADPGK (122221825).
(2) alpha-D-Glucose 6-phosphate <=> D-Fructose 6-phosphate. Reaction R13199 (GPI), as in step 9 of module M00004.
(3) D-Fructose 6-phosphate <=> D-Fructose 1,6-bisphosphate. ATP + D-Fructose 6-phosphate <=> ADP + D-Fructose 1,6-bisphosphate (R00756, EC 2.7.1.11). Catalysed by 6-phosphofructokinase 1: PFKL (122198570), PFKP (122223808), PFKM (122224477).
(4) D-Fructose 1,6-bisphosphate <=> Glycerone phosphate + D-Glyceraldehyde 3-phosphate (R01068, EC 4.1.2.13). Catalysed by fructose-bisphosphate aldolase, class I: ALDOB (122204718), ALDOC (122206163), ALDOA (122209489).
(5) Glycerone phosphate <=> D-Glyceraldehyde 3-phosphate. D-Glyceraldehyde 3-phosphate <=> Glycerone phosphate (R01015, EC 5.3.1.1). Catalysed by triosephosphate isomerase (TIM): TPI1 (122224178).
(6) D-Glyceraldehyde 3-phosphate <=> 3-Phospho-D-glyceroyl phosphate. D-Glyceraldehyde 3-phosphate + Orthophosphate + NAD+ <=> 3-Phospho-D-glyceroyl phosphate + NADH + H+ (R01061, EC 1.2.1.12). Catalysed by glyceraldehyde-3-phosphate dehydrogenase (phosphorylating), spermatogenic: GAPDHS (122208227).
(7) 3-Phospho-D-glyceroyl phosphate <=> 3-Phospho-D-glycerate. ATP + 3-Phospho-D-glycerate <=> ADP + 3-Phospho-D-glyceroyl phosphate (R01512, EC 2.7.2.3). Catalysed by phosphoglycerate kinase: PGK2 (122220007), 122222776.
(8) 3-Phospho-D-glycerate <=> 2-Phospho-D-glycerate. 2-Phospho-D-glycerate <=> 3-Phospho-D-glycerate (R01518, EC 5.4.2.11). Catalysed by 2,3-bisphosphoglycerate-dependent phosphoglycerate mutase: PGAM1 (122202346), PGAM2 (122205015); bisphosphoglycerate/phosphoglycerate mutase: BPGM (122211803).
(9) 2-Phospho-D-glycerate <=> Phosphoenolpyruvate. 2-Phospho-D-glycerate <=> Phosphoenolpyruvate + H2O (R00658, EC 4.2.1.11). Catalysed by enolase 1/2/3: ENO3 (122206090), ENO2 (122224183), ENO1 (122226567); enolase 4: ENO4 (122201705).
(10) Phosphoenolpyruvate <=> Pyruvate. ATP + Pyruvate <=> ADP + Phosphoenolpyruvate (R00200, EC 2.7.1.40). Catalysed by pyruvate kinase: PKM (122221833); pyruvate kinase isozymes R/L: PKLR (122212331).

## O-glycan biosynthesis, mannose type (core M3) (module M00872, complete in this genome)
(1) Dolichyl phosphate D-mannose + [Protein]-L-serine <=> (Man)1 (Ser/Thr)1. Dolichyl phosphate D-mannose + [Protein]-L-serine <=> Dolichyl phosphate + G13027 (R07620, EC 2.4.1.109). Catalysed by dolichyl-phosphate-mannose-protein mannosyltransferase: POMT1 (122204899), POMT2 (122222981).
(2) (Man)1 (Ser/Thr)1 <=> (GlcNAc)1 (Man)1 (Ser/Thr)1. UDP-N-acetyl-D-glucosamine + G13027 <=> UDP + G13087 (R11407, EC 2.4.1.312). Catalysed by protein O-mannose beta-1,4-N-acetylglucosaminyltransferase: POMGNT2 (122229930).
(3) (GlcNAc)1 (Man)1 (Ser/Thr)1 <=> O-mannose core M3. G13087 + UDP-N-acetyl-D-galactosamine <=> O-mannose core M3 + UDP (R12292, EC 2.4.1.313). Catalysed by beta-1,3-N-acetylgalactosaminyltransferase 2: B3GALNT2 (122202834).
(4) O-mannose core M3 <=> Phospho-core M3. O-mannose core M3 + ATP <=> Phospho-core M3 + ADP (R12293, EC 2.7.1.183). Catalysed by glycoprotein-mannosyl O6-kinase: POMK (122217566).
(5) New starting compound: CTP + D-Ribitol 5-phosphate <=> CDP-ribitol. CTP + D-Ribitol 5-phosphate <=> Diphosphate + CDP-ribitol (R02921, EC 2.7.7.40). Catalysed by D-ribitol-5-phosphate cytidylyltransferase: CRPPA (122208353).
(6) CDP-ribitol + Phospho-core M3 <=> (GalNAc)1 (GlcNAc)1 (Man)1 (Rib-ol)1 (P)2 (Ser/Thr)1. Phospho-core M3 + CDP-ribitol <=> G13093 + CMP (R12294, EC 2.7.8.-). Catalysed by fukutin: FKTN (122204693).
(7) (GalNAc)1 (GlcNAc)1 (Man)1 (Rib-ol)1 (P)2 (Ser/Thr)1 <=> (GalNAc)1 (GlcNAc)1 (Man)1 (Rib-ol)2 (P)3 (Ser/Thr)1. G13093 + CDP-ribitol <=> G13094 + CMP (R12295, EC 2.7.8.-). Catalysed by fukutin-related protein: FKRP (122207710).
(8) (GalNAc)1 (GlcNAc)1 (Man)1 (Rib-ol)2 (P)3 (Ser/Thr)1 <=> (GalNAc)1 (GlcNAc)1 (Man)1 (Rib-ol)2 (Xyl)1 (P)3 (Ser/Thr)1. UDP-D-xylose + G13094 <=> UDP + G13095 (R12244, EC 2.4.2.61). Catalysed by alpha-dystroglycan beta1,4-xylosyltransferase: RXYLT1 (122224769).
(9) (GalNAc)1 (GlcNAc)1 (Man)1 (Rib-ol)2 (Xyl)1 (P)3 (Ser/Thr)1 <=> (GalNAc)1 (GlcA)1 (GlcNAc)1 (Man)1 (Rib-ol)2 (Xyl)1 (P)3 (Ser/Thr)1. G13095 + UDP-D-glucuronate <=> G13096 + UDP (R12296, EC 2.4.1.-). Catalysed by beta-1,4-glucuronyltransferase 1: B4GAT1 (122199631).
(10) (GalNAc)1 (GlcA)1 (GlcNAc)1 (Man)1 (Rib-ol)2 (Xyl)1 (P)3 (Ser/Thr)1 <=> (GalNAc)1 (GlcA)1 (GlcNAc)1 (Man)1 (Rib-ol)2 (Xyl)2 (P)3 (Ser/Thr)1. G13096 + UDP-D-xylose <=> G13097 + UDP (R12297, EC 2.4.2.-). Catalysed by glycosyltransferase-like protein LARGE: LARGE2 (122199687), LARGE1 (122225058).
(11) (GalNAc)1 (GlcA)1 (GlcNAc)1 (Man)1 (Rib-ol)2 (Xyl)2 (P)3 (Ser/Thr)1 <=> (GalNAc)1 (GlcA)2 (GlcNAc)1 (Man)1 (Rib-ol)2 (Xyl)2 (P)3 (Ser/Thr)1. G13097 + UDP-D-glucuronate <=> G13098 + UDP (R12298, EC 2.4.1.-). Catalysed by glycosyltransferase-like protein LARGE: LARGE2, LARGE1.

## De novo purine biosynthesis, PRPP + glutamine => IMP (module M00048, complete in this genome)
(1) 5-Phospho-alpha-D-ribose 1-diphosphate + L-Glutamine <=> 5-Phosphoribosylamine. 5-Phosphoribosylamine + Diphosphate + L-Glutamate <=> L-Glutamine + 5-Phospho-alpha-D-ribose 1-diphosphate + H2O (R01072, EC 2.4.2.14). Catalysed by amidophosphoribosyltransferase: PPAT (122218207).
(2) 5-Phosphoribosylamine <=> 5'-Phosphoribosylglycinamide. ATP + 5-Phosphoribosylamine + Glycine <=> ADP + Orthophosphate + 5'-Phosphoribosylglycinamide (R04144, EC 6.3.4.13). Catalysed by phosphoribosylamine--glycine ligase / phosphoribosylglycinamide formyltransferase / phosphoribosylformylglycinamidine cyclo-ligase: GART (122229980).
(3) 5'-Phosphoribosylglycinamide <=> 5'-Phosphoribosyl-N-formylglycinamide. 10-Formyltetrahydrofolate + 5'-Phosphoribosylglycinamide <=> Tetrahydrofolate + 5'-Phosphoribosyl-N-formylglycinamide (R04325, EC 2.1.2.2). Catalysed by phosphoribosylamine--glycine ligase / phosphoribosylglycinamide formyltransferase / phosphoribosylformylglycinamidine cyclo-ligase: GART.
(4) 5'-Phosphoribosyl-N-formylglycinamide <=> 2-(Formamido)-N1-(5'-phosphoribosyl)acetamidine. ATP + 5'-Phosphoribosyl-N-formylglycinamide + L-Glutamine + H2O <=> ADP + Orthophosphate + 2-(Formamido)-N1-(5'-phosphoribosyl)acetamidine + L-Glutamate (R04463, EC 6.3.5.3). Catalysed by phosphoribosylformylglycinamidine synthase: PFAS (122206743).
(5) 2-(Formamido)-N1-(5'-phosphoribosyl)acetamidine <=> Aminoimidazole ribotide. ATP + 2-(Formamido)-N1-(5'-phosphoribosyl)acetamidine <=> ADP + Orthophosphate + Aminoimidazole ribotide (R04208, EC 6.3.3.1). Catalysed by phosphoribosylamine--glycine ligase / phosphoribosylglycinamide formyltransferase / phosphoribosylformylglycinamidine cyclo-ligase: GART.
(6) Aminoimidazole ribotide <=> 5-Carboxyamino-1-(5-phospho-D-ribosyl)imidazole. Reaction R07404. No gene is listed for this step.
(7) 5-Carboxyamino-1-(5-phospho-D-ribosyl)imidazole <=> 1-(5-Phospho-D-ribosyl)-5-amino-4-imidazolecarboxylate. Reaction R07405. No gene is listed for this step.
Alternative to steps 6-7: Aminoimidazole ribotide <=> 1-(5-Phospho-D-ribosyl)-5-amino-4-imidazolecarboxylate. 1-(5-Phospho-D-ribosyl)-5-amino-4-imidazolecarboxylate <=> Aminoimidazole ribotide + CO2 (R04209, EC 4.1.1.21). Catalysed by phosphoribosylaminoimidazole carboxylase / phosphoribosylaminoimidazole-succinocarboxamide synthase: PAICS (122218208).
(8) 1-(5-Phospho-D-ribosyl)-5-amino-4-imidazolecarboxylate <=> 1-(5'-Phosphoribosyl)-5-amino-4-(N-succinocarboxamide)-imidazole. ATP + 1-(5-Phospho-D-ribosyl)-5-amino-4-imidazolecarboxylate + L-Aspartate <=> ADP + Orthophosphate + 1-(5'-Phosphoribosyl)-5-amino-4-(N-succinocarboxamide)-imidazole (R04591, EC 6.3.2.6). Catalysed by phosphoribosylaminoimidazole carboxylase / phosphoribosylaminoimidazole-succinocarboxamide synthase: PAICS.
(9) 1-(5'-Phosphoribosyl)-5-amino-4-(N-succinocarboxamide)-imidazole <=> 1-(5'-Phosphoribosyl)-5-amino-4-imidazolecarboxamide. 1-(5'-Phosphoribosyl)-5-amino-4-(N-succinocarboxamide)-imidazole <=> Fumarate + 1-(5'-Phosphoribosyl)-5-amino-4-imidazolecarboxamide (R04559, EC 4.3.2.2). Catalysed by adenylosuccinate lyase: ADSL (122225157).
(10) 1-(5'-Phosphoribosyl)-5-amino-4-imidazolecarboxamide <=> 1-(5'-Phosphoribosyl)-5-formamido-4-imidazolecarboxamide. 10-Formyltetrahydrofolate + 1-(5'-Phosphoribosyl)-5-amino-4-imidazolecarboxamide <=> Tetrahydrofolate + 1-(5'-Phosphoribosyl)-5-formamido-4-imidazolecarboxamide (R04560, EC 2.1.2.3). Catalysed by phosphoribosylaminoimidazolecarboxamide formyltransferase / IMP cyclohydrolase: ATIC (122226589).
(11) 1-(5'-Phosphoribosyl)-5-formamido-4-imidazolecarboxamide <=> IMP. IMP + H2O <=> 1-(5'-Phosphoribosyl)-5-formamido-4-imidazolecarboxamide (R01127, EC 3.5.4.10). Catalysed by phosphoribosylaminoimidazolecarboxamide formyltransferase / IMP cyclohydrolase: ATIC.

## Lysine degradation, lysine => saccharopine => acetoacetyl-CoA (module M00032, complete in this genome)
(1) L-Lysine <=> N6-(L-1,3-Dicarboxypropyl)-L-lysine. N6-(L-1,3-Dicarboxypropyl)-L-lysine + NADP+ + H2O <=> L-Lysine + 2-Oxoglutarate + NADPH + H+ (R00716, EC 1.5.1.8). Catalysed by alpha-aminoadipic semialdehyde synthase: AASS (122210484).
(2) N6-(L-1,3-Dicarboxypropyl)-L-lysine <=> L-2-Aminoadipate 6-semialdehyde. N6-(L-1,3-Dicarboxypropyl)-L-lysine + NAD+ + H2O <=> L-Glutamate + L-2-Aminoadipate 6-semialdehyde + NADH + H+ (R02313, EC 1.5.1.9). Catalysed by alpha-aminoadipic semialdehyde synthase: AASS.
(3) L-2-Aminoadipate 6-semialdehyde <=> L-2-Aminoadipate. L-2-Aminoadipate 6-semialdehyde + NAD+ + H2O <=> L-2-Aminoadipate + NADH + H+ (R03102, EC 1.2.1.31). Catalysed by aldehyde dehydrogenase family 7 member A1: ALDH7A1 (122217206). Alternatively: L-2-Aminoadipate 6-semialdehyde + NADP+ + H2O <=> L-2-Aminoadipate + NADPH + H+ (R03103, EC 1.2.1.31). Catalysed by aldehyde dehydrogenase family 7 member A1: ALDH7A1.
(4) L-2-Aminoadipate <=> 2-Oxoadipate. L-2-Aminoadipate + 2-Oxoglutarate <=> 2-Oxoadipate + L-Glutamate (R01939, EC 2.6.1.39). Catalysed by kynurenine/2-aminoadipate aminotransferase: AADAT (122217708).
(5) 2-Oxoadipate + Enzyme N6-(lipoyl)lysine => [Dihydrolipoyllysine-residue succinyltransferase] S-glutaryldihydrolipoyllysine. 2-Oxoadipate + Enzyme N6-(lipoyl)lysine <=> [Dihydrolipoyllysine-residue succinyltransferase] S-glutaryldihydrolipoyllysine + CO2 (R01940, EC 1.2.4.-). Catalysed by 2-oxoadipate dehydrogenase E1 component: DHTKD1 (122223860). Alternatively: 2-Oxoadipate + Thiamin diphosphate <=> 4-Carboxy-1-hydroxybutyryl-ThPP + CO2 (R13166, EC 1.2.4.-). Catalysed by 2-oxoadipate dehydrogenase E1 component: DHTKD1. Then: 4-Carboxy-1-hydroxybutyryl-ThPP + Enzyme N6-(lipoyl)lysine <=> [Dihydrolipoyllysine-residue succinyltransferase] S-glutaryldihydrolipoyllysine + Thiamin diphosphate (R13167, EC 1.2.4.-). Catalysed by 2-oxoadipate dehydrogenase E1 component: DHTKD1.
(6) [Dihydrolipoyllysine-residue succinyltransferase] S-glutaryldihydrolipoyllysine => Glutaryl-CoA. Glutaryl-CoA + Enzyme N6-(dihydrolipoyl)lysine <=> CoA + [Dihydrolipoyllysine-residue succinyltransferase] S-glutaryldihydrolipoyllysine (R02571, EC 2.3.1.61). Catalysed by 2-oxoglutarate dehydrogenase E2 component (dihydrolipoamide succinyltransferase): DLST.
Alternative to steps 5-6: 2-Oxoadipate <=> Glutaryl-CoA. 2-Oxoadipate + CoA + NAD+ <=> Glutaryl-CoA + CO2 + NADH + H+ (R01933, EC 1.2.1.-). Catalysed by dihydrolipoyl dehydrogenase: DLD; 2-oxoglutarate dehydrogenase E2 component (dihydrolipoamide succinyltransferase): DLST; 2-oxoadipate dehydrogenase E1 component: DHTKD1.
(7) New starting compound: Enzyme N6-(dihydrolipoyl)lysine <=> Enzyme N6-(lipoyl)lysine. Reaction R07618 (DLD), as in step 6 of module M00009.
(8) From the product of step 6: Glutaryl-CoA <=> Crotonoyl-CoA. Glutaryl-CoA + Electron-transferring flavoprotein <=> Crotonoyl-CoA + Reduced electron-transferring flavoprotein + CO2 (R02488, EC 1.3.8.6). Catalysed by glutaryl-CoA dehydrogenase: GCDH (122214019).
(9) Crotonoyl-CoA <=> (S)-3-Hydroxybutanoyl-CoA. Reaction R03026 (ECHS1, EHHADH, HADHA), as in step 26 of module M00087.
(10) (S)-3-Hydroxybutanoyl-CoA <=> Acetoacetyl-CoA. Reaction R01975 (HADH, EHHADH), as in step 27 of module M00087.

## Methionine salvage pathway (module M00034, complete in this genome)
(1) L-Methionine <=> S-Adenosyl-L-methionine. Orthophosphate + Diphosphate + S-Adenosyl-L-methionine <=> ATP + L-Methionine + H2O (R00177, EC 2.5.1.6). Catalysed by S-adenosylmethionine synthetase: MAT1A (122202001), MAT2A (122216272), MAT2B (122224938).
(2) S-Adenosyl-L-methionine <=> S-Adenosylmethioninamine. S-Adenosyl-L-methionine + H+ <=> S-Adenosylmethioninamine + CO2 (R00178, EC 4.1.1.50). Catalysed by S-adenosylmethionine decarboxylase: AMD1 (122220276).
(3) S-Adenosylmethioninamine <=> 5'-Methylthioadenosine. S-Adenosylmethioninamine + Putrescine <=> 5'-Methylthioadenosine + Spermidine (R01920, EC 2.5.1.16). Catalysed by spermidine synthase: SRM (122227057).
(4) 5'-Methylthioadenosine <=> 5-Methylthio-D-ribose. Reaction R01401. No gene is listed for this step.
(5) 5-Methylthio-D-ribose <=> S-Methyl-5-thio-D-ribose 1-phosphate. Reaction R04143. No gene is listed for this step.
Alternative to steps 4-5: 5'-Methylthioadenosine <=> S-Methyl-5-thio-D-ribose 1-phosphate. 5'-Methylthioadenosine + Orthophosphate <=> Adenine + S-Methyl-5-thio-D-ribose 1-phosphate (R01402, EC 2.4.2.28). Catalysed by 5'-methylthioadenosine phosphorylase: MTAP (122204387); purine-nucleoside/S-methyl-5'-thioadenosine phosphorylase / adenosine deaminase: LACC1 (122211502).
(6) S-Methyl-5-thio-D-ribose 1-phosphate <=> S-Methyl-5-thio-D-ribulose 1-phosphate (R04420, EC 5.3.1.23). Catalysed by methylthioribose-1-phosphate isomerase: MRI1 (122214036).
(7) S-Methyl-5-thio-D-ribulose 1-phosphate <=> 2,3-Diketo-5-methylthiopentyl-1-phosphate. S-Methyl-5-thio-D-ribulose 1-phosphate <=> 2,3-Diketo-5-methylthiopentyl-1-phosphate + H2O (R07392, EC 4.2.1.109). Catalysed by methylthioribulose-1-phosphate dehydratase: APIP (122199556).
(8) 2,3-Diketo-5-methylthiopentyl-1-phosphate <=> 2-Hydroxy-3-keto-5-methylthiopentenyl-1-phosphate. Reaction R07393. No gene is listed for this step.
(9) 2-Hydroxy-3-keto-5-methylthiopentenyl-1-phosphate <=> 1,2-Dihydroxy-5-(methylthio)pent-1-en-3-one. Reaction R07394. No gene is listed for this step.
Alternative to steps 8-9: 2,3-Diketo-5-methylthiopentyl-1-phosphate <=> 1,2-Dihydroxy-5-(methylthio)pent-1-en-3-one. 2,3-Diketo-5-methylthiopentyl-1-phosphate + H2O <=> 1,2-Dihydroxy-5-(methylthio)pent-1-en-3-one + Orthophosphate (R07395, EC 3.1.3.77). Catalysed by enolase-phosphatase E1: ENOPH1 (122218098).
(10) 1,2-Dihydroxy-5-(methylthio)pent-1-en-3-one <=> 4-Methylthio-2-oxobutanoic acid. 1,2-Dihydroxy-5-(methylthio)pent-1-en-3-one + Oxygen <=> 4-Methylthio-2-oxobutanoic acid + Formate (R07364, EC 1.13.11.54). Catalysed by 1,2-dihydroxy-3-keto-5-methylthiopentene dioxygenase: ADI1 (122216663).
(11) 4-Methylthio-2-oxobutanoic acid <=> L-Methionine. 4-Methylthio-2-oxobutanoic acid + L-Glutamate <=> L-Methionine + 2-Oxoglutarate (R07396, EC 2.6.1.5). Catalysed by tyrosine aminotransferase: TAT (122207948).

## Leucine degradation, leucine => acetoacetate + acetyl-CoA (module M00036, complete in this genome)
(1) L-Leucine <=> 4-Methyl-2-oxopentanoate. L-Leucine + 2-Oxoglutarate <=> 4-Methyl-2-oxopentanoate + L-Glutamate (R01090, EC 2.6.1.42). Catalysed by branched-chain amino acid aminotransferase: BCAT2 (122208486), BCAT1 (122224352).
(2) 4-Methyl-2-oxopentanoate + Enzyme N6-(lipoyl)lysine => [Dihydrolipoyllysine-residue (2-methylpropanoyl)transferase] S-(3-methylbutanoyl)dihydrolipoyllysine. 4-Methyl-2-oxopentanoate + Thiamin diphosphate <=> 3-Methyl-1-hydroxybutyl-ThPP + CO2 (R07601, EC 1.2.4.4). Catalysed by 2-oxoisovalerate dehydrogenase E1 component subunit alpha: BCKDHA (122207603); 2-oxoisovalerate dehydrogenase E1 component subunit beta: BCKDHB (122220123). Then: 3-Methyl-1-hydroxybutyl-ThPP + Enzyme N6-(lipoyl)lysine <=> [Dihydrolipoyllysine-residue (2-methylpropanoyl)transferase] S-(3-methylbutanoyl)dihydrolipoyllysine + Thiamin diphosphate (R07602, EC 1.2.4.4). Catalysed by 2-oxoisovalerate dehydrogenase E1 component subunit alpha: BCKDHA; 2-oxoisovalerate dehydrogenase E1 component subunit beta: BCKDHB.
(3) [Dihydrolipoyllysine-residue (2-methylpropanoyl)transferase] S-(3-methylbutanoyl)dihydrolipoyllysine <=> 3-Methylbutanoyl-CoA + Enzyme N6-(dihydrolipoyl)lysine. 3-Methylbutanoyl-CoA + Enzyme N6-(dihydrolipoyl)lysine <=> CoA + [Dihydrolipoyllysine-residue (2-methylpropanoyl)transferase] S-(3-methylbutanoyl)dihydrolipoyllysine (R04097, EC 2.3.1.168). Catalysed by 2-oxoisovalerate dehydrogenase E2 component (dihydrolipoyl transacylase): DBT (122228138).
(4) Enzyme N6-(dihydrolipoyl)lysine <=> Enzyme N6-(lipoyl)lysine. Reaction R07618 (DLD), as in step 6 of module M00009.
(5) From the product of step 3: 3-Methylbutanoyl-CoA <=> 3-Methylcrotonyl-CoA. 3-Methylbutanoyl-CoA + FAD <=> 3-Methylcrotonyl-CoA + FADH2 (R04095, EC 1.3.8.7). Catalysed by acyl-CoA dehydrogenase: ACADM.
(6) 3-Methylcrotonyl-CoA <=> 3-Methylglutaconyl-CoA. ATP + 3-Methylcrotonyl-CoA + HCO3- <=> ADP + Orthophosphate + 3-Methylglutaconyl-CoA (R04138, EC 6.4.1.4). Catalysed by 3-methylcrotonyl-CoA carboxylase alpha subunit: MCCC1 (122230104); 3-methylcrotonyl-CoA carboxylase beta subunit: MCCC2 (122221393).
(7) 3-Methylglutaconyl-CoA <=> (S)-3-Hydroxy-3-methylglutaryl-CoA. (S)-3-Hydroxy-3-methylglutaryl-CoA <=> 3-Methylglutaconyl-CoA + H2O (R02085, EC 4.2.1.18). Catalysed by methylglutaconyl-CoA hydratase: AUH (122205225).
(8) (S)-3-Hydroxy-3-methylglutaryl-CoA <=> Acetoacetate. (S)-3-Hydroxy-3-methylglutaryl-CoA <=> Acetyl-CoA + Acetoacetate (R01360, EC 4.1.3.4). Catalysed by hydroxymethylglutaryl-CoA lyase: HMGCLL1 (122220040), HMGCL (122226493).

## Gluconeogenesis, oxaloacetate => fructose-6P (module M00003, complete in this genome)
(1) Oxaloacetate <=> Phosphoenolpyruvate. GTP + Oxaloacetate <=> GDP + Phosphoenolpyruvate + CO2 (R00431, EC 4.1.1.32). Catalysed by phosphoenolpyruvate carboxykinase (GTP): PCK1 (122214861), PCK2 (122222371). Alternatively: ITP + Oxaloacetate <=> IDP + Phosphoenolpyruvate + CO2 (R00726, EC 4.1.1.32). Catalysed by phosphoenolpyruvate carboxykinase (GTP): PCK1, PCK2.
(2) Phosphoenolpyruvate <=> 2-Phospho-D-glycerate. Reaction R00658 (ENO3, ENO2, ENO1, ENO4), as in step 9 of module M00001.
(3) 2-Phospho-D-glycerate <=> 3-Phospho-D-glycerate. Reaction R01518 (PGAM1, PGAM2, BPGM), as in step 8 of module M00001.
(4) 3-Phospho-D-glycerate <=> 3-Phospho-D-glyceroyl phosphate. Reaction R01512 (PGK2, 122222776), as in step 7 of module M00001.
(5) 3-Phospho-D-glyceroyl phosphate <=> D-Glyceraldehyde 3-phosphate. Reaction R01061 (GAPDHS), as in step 6 of module M00001.
(6) D-Glyceraldehyde 3-phosphate <=> Glycerone phosphate. Reaction R01015 (TPI1), as in step 5 of module M00001.
(7) Glycerone phosphate + D-Glyceraldehyde 3-phosphate <=> D-Fructose 1,6-bisphosphate. Reaction R01068 (ALDOB, ALDOC, ALDOA), as in step 4 of module M00001.
(8) D-Fructose 1,6-bisphosphate <=> D-Fructose 6-phosphate. D-Fructose 1,6-bisphosphate + H2O <=> D-Fructose 6-phosphate + Orthophosphate (R00762, EC 3.1.3.11). Catalysed by fructose-1,6-bisphosphatase I: FBP2 (122204921), FBP1 (122205257).

## N-glycan biosynthesis, complex type (module M00075, complete in this genome)
(1) (GlcNAc)3 (Man)5 (Asn)1 <=> (GlcNAc)3 (Man)3 (Asn)1. G00013 + 2 H2O <=> G00014 + 2 alpha-D-Mannose (R05984, EC 3.2.1.114). Catalysed by alpha-mannosidase II: MAN2A2 (122221592), MAN2A1 (122223858).
(2) (GlcNAc)3 (Man)3 (Asn)1 <=> (GlcNAc)4 (Man)3 (Asn)1. UDP-N-acetyl-D-glucosamine + G00014 <=> UDP + G00015 (R05985, EC 2.4.1.143). Catalysed by alpha-1,6-mannosyl-glycoprotein beta-1,2-N-acetylglucosaminyltransferase: MGAT2 (122222525).
(3) (GlcNAc)4 (Man)3 (Asn)1 <=> (GlcNAc)5 (Man)3 (Asn)1. UDP-N-acetyl-D-glucosamine + G00015 <=> UDP + G00019 (R05986, EC 2.4.1.144). Catalysed by beta-1,4-mannosyl-glycoprotein beta-1,4-N-acetylglucosaminyltransferase: MGAT3 (122225147).
(4) From the product of step 2: (GlcNAc)4 (Man)3 (Asn)1 <=> (GlcNAc)5 (Man)3 (Asn)1. UDP-N-acetyl-D-glucosamine + G00015 <=> UDP + G00020 (R05987, EC 2.4.1.145). Catalysed by alpha-1,3-mannosylglycoprotein beta-1,4-N-acetylglucosaminyltransferase A/B: MGAT4A (122215960), MGAT4B (122216160), MGAT4D (122217838).
(5) (GlcNAc)5 (Man)3 (Asn)1 <=> (GlcNAc)6 (Man)3 (Asn)1. UDP-N-acetyl-D-glucosamine + G00020 <=> UDP + G00021 (R05991, EC 2.4.1.155). Catalysed by alpha-1,3(6)-mannosylglycoprotein beta-1,6-N-acetyl-glucosaminyltransferase: MGAT5 (122225833); mannosyl alpha-1,6-glycoprotein beta-1,6-N-acetyl-glucosaminyltransferase, isozyme B: MGAT5B (122206868).
(6) (GlcNAc)6 (Man)3 (Asn)1 <=> (GlcNAc)7 (Man)3 (Asn)1. UDP-N-acetyl-D-glucosamine + G00021 <=> UDP + G00022 (R05992, EC 2.4.1.201). Catalysed by alpha-1,3-mannosylglycoprotein beta-1,4-N-acetylglucosaminyltransferase C: MGAT4C (122224883).
(7) From the product of step 2: (GlcNAc)4 (Man)3 (Asn)1 <=> Core fucose. GDP-L-fucose + G00015 <=> GDP + Core fucose (R05988, EC 2.4.1.68). Catalysed by glycoprotein 6-alpha-L-fucosyltransferase: FUT8 (122222837).
(8) Core fucose <=> (Gal)2 (GlcNAc)4 (LFuc)1 (Man)3 (Asn)1. 2 UDP-D-galactose + Core fucose <=> 2 UDP + G00017 (R05989, EC 2.4.1.38). Catalysed by beta-1,4-galactosyltransferase 1: B4GALT1 (122205535); beta-1,4-galactosyltransferase 2: B4GALT2 (122227913); beta-1,4-galactosyltransferase 3: B4GALT3 (122211916).
(9) (Gal)2 (GlcNAc)4 (LFuc)1 (Man)3 (Asn)1 <=> DS 3. 2 CMP-N-acetylneuraminate + G00017 <=> 2 CMP + DS 3 (R05990, EC 2.4.3.1). Catalysed by beta-galactoside alpha-2,6-sialyltransferase (sialyltransferase 1): ST6GAL1 (122229662).

## Adenine ribonucleotide degradation, AMP => Urate (module M00958, complete in this genome)
(1) AMP <=> IMP. AMP + H2O <=> IMP + Ammonia (R00181, EC 3.5.4.6). Catalysed by AMP deaminase: AMPD3 (122201033), AMPD2 (122228294), AMPD1 (122228477).
(2) IMP <=> Inosine. IMP + H2O <=> Inosine + Orthophosphate (R01126, EC 3.1.3.5). Catalysed by 5'-nucleotidase: NT5C2 (122202063), NT5C (122206614), NT5M (122207399), NT5DC4 (122216322), NT5C1B (122216591), NT5C1A (122227566); 5'-nucleotidase: NT5E (122220145).
(3) From the substrate of step 1: AMP <=> Adenosine. AMP + H2O <=> Adenosine + Orthophosphate (R00183, EC 3.1.3.5). Catalysed by 5'-nucleotidase: NT5C2, NT5C, NT5M, NT5DC4, NT5C1B, NT5C1A; 5'-nucleotidase: NT5E.
(4) Adenosine <=> Inosine. Adenosine + H2O <=> Inosine + Ammonia (R01560, EC 3.5.4.4). Catalysed by adenosine deaminase: ADA (122215503); purine-nucleoside/S-methyl-5'-thioadenosine phosphorylase / adenosine deaminase: LACC1; adenosine deaminase CECR1: ADA2 (122224065).
(5) Inosine <=> Hypoxanthine. Inosine + Orthophosphate <=> Hypoxanthine + alpha-D-Ribose 1-phosphate (R01863, EC 2.4.2.1). Catalysed by purine-nucleoside phosphorylase: PNP (122222267); purine-nucleoside/S-methyl-5'-thioadenosine phosphorylase / adenosine deaminase: LACC1.
(6) Hypoxanthine <=> Xanthine. Hypoxanthine + NAD+ + H2O <=> Xanthine + NADH + H+ (R01768, EC 1.17.1.4). Catalysed by xanthine dehydrogenase/oxidase: 122216452. Alternatively: Hypoxanthine + Oxygen + H2O <=> Xanthine + Hydrogen peroxide (R01769, EC 1.17.3.2). Catalysed by xanthine dehydrogenase/oxidase: 122216452.
(7) Xanthine <=> Urate. Xanthine + NAD+ + H2O <=> Urate + NADH + H+ (R02103, EC 1.17.1.4). Catalysed by xanthine dehydrogenase/oxidase: 122216452. Alternatively: Xanthine + H2O + Oxygen <=> Urate + Hydrogen peroxide (R02107, EC 1.17.3.2). Catalysed by xanthine dehydrogenase/oxidase: 122216452.

## Deoxyribonucleotide biosynthesis, ADP/GDP/CDP/UDP => dATP/dGTP/dCTP/dUTP (module M00053, complete in this genome)
(1) ADP <=> dADP. dADP + Thioredoxin disulfide + H2O <=> Thioredoxin + ADP (R02017, EC 1.17.4.1). Catalysed by ribonucleoside-diphosphate reductase subunit M1: RRM1 (122200058); ribonucleoside-diphosphate reductase subunit M2: RRM2B (122210912), RRM2 (122216629).
(2) dADP <=> dATP. ATP + dADP <=> ADP + dATP (R01137, EC 2.7.4.6). Catalysed by nucleoside-diphosphate kinase: NME2 (122206649), 122206650, NME3 (122209349), NME4 (122209594), NME7 (122212220), NME6 (122214291); adenylate/nucleoside-diphosphate kinase: AK9 (122220256).
(3) New starting compound: GDP <=> dGDP. dGDP + Thioredoxin disulfide + H2O <=> GDP + Thioredoxin (R02019, EC 1.17.4.1). Catalysed by ribonucleoside-diphosphate reductase subunit M1: RRM1; ribonucleoside-diphosphate reductase subunit M2: RRM2B, RRM2.
(4) dGDP <=> dGTP. ATP + dGDP <=> ADP + dGTP (R01857, EC 2.7.4.6). Catalysed by nucleoside-diphosphate kinase: NME2, 122206650, NME3, NME4, NME7, NME6; adenylate/nucleoside-diphosphate kinase: AK9.
(5) New starting compound: CDP <=> dCDP. dCDP + Thioredoxin disulfide + H2O <=> Thioredoxin + CDP (R02024, EC 1.17.4.1). Catalysed by ribonucleoside-diphosphate reductase subunit M1: RRM1; ribonucleoside-diphosphate reductase subunit M2: RRM2B, RRM2.
(6) dCDP <=> dCTP. ATP + dCDP <=> ADP + dCTP (R02326, EC 2.7.4.6). Catalysed by nucleoside-diphosphate kinase: NME2, 122206650, NME3, NME4, NME7, NME6; adenylate/nucleoside-diphosphate kinase: AK9.
(7) New starting compound: UDP <=> dUDP. dUDP + Thioredoxin disulfide + H2O <=> Thioredoxin + UDP (R02018, EC 1.17.4.1). Catalysed by ribonucleoside-diphosphate reductase subunit M1: RRM1; ribonucleoside-diphosphate reductase subunit M2: RRM2B, RRM2.
(8) dUDP <=> dUTP. ATP + dUDP <=> ADP + dUTP (R02331, EC 2.7.4.6). Catalysed by nucleoside-diphosphate kinase: NME2, 122206650, NME3, NME4, NME7, NME6; adenylate/nucleoside-diphosphate kinase: AK9.

## Glucuronate pathway (uronate pathway) (module M00014, complete in this genome)
(1) UDP-glucose <=> UDP-glucuronate. UDP-glucose + H2O + 2 NAD+ <=> UDP-glucuronate + 2 NADH + 2 H+ (R00286, EC 1.1.1.22). Catalysed by UDPglucose 6-dehydrogenase: UGDH (122218307).
(2) UDP-glucuronate <=> beta-D-Glucuronoside. UDP-glucuronate + ROH <=> UDP + beta-D-Glucuronoside (R01383, EC 2.4.1.17). Catalysed by glucuronosyltransferase: 122217127, 122218179.
(3) beta-D-Glucuronoside <=> D-Glucuronate. H2O + beta-D-Glucuronoside <=> D-Glucuronate + Alcohol (R01478, EC 3.2.1.31). Catalysed by beta-glucuronidase: GUSB (122209901); klotho: KL (122226760).
(4) D-Glucuronate <=> L-Gulonate. L-Gulonate + NADP+ <=> D-Glucuronate + NADPH + H+ (R01481, EC 1.1.1.2). Catalysed by alcohol dehydrogenase (NADP+): AKR1A1 (122226923).
(5) L-Gulonate <=> 3-Dehydro-L-gulonate. L-Gulonate + NAD+ <=> 3-Dehydro-L-gulonate + NADH + H+ (R02640, EC 1.1.1.45). Catalysed by L-gulonate 3-dehydrogenase: CRYL1 (122207216).
(6) 3-Dehydro-L-gulonate <=> L-Xylulose. Reaction R01905. No gene is listed for this step.
(7) L-Xylulose <=> Xylitol. Xylitol + NADP+ <=> L-Xylulose + NADPH + H+ (R01904, EC 1.1.1.10). Catalysed by L-xylulose reductase: DCXR (122206153).
(8) Xylitol <=> D-Xylulose. Xylitol + NAD+ <=> D-Xylulose + NADH + H+ (R01896, EC 1.1.1.14). Catalysed by L-iditol 2-dehydrogenase: SORD (122222090).
(9) D-Xylulose <=> D-Xylulose 5-phosphate. ATP + D-Xylulose <=> ADP + D-Xylulose 5-phosphate (R01639, EC 2.7.1.17). Catalysed by xylulokinase: XYLB (122229458).

## beta-Oxidation, peroxisome, VLCFA (module M00861, complete in this genome)
(1) (6Z,9Z,12Z,15Z,18Z,21Z)-Tetracosahexaenoyl-CoA => (2E,6Z,9Z,12Z,15Z,18Z,21Z)-Tetracosaheptaenoyl-CoA. (6Z,9Z,12Z,15Z,18Z,21Z)-Tetracosahexaenoyl-CoA + Oxygen <=> (2E,6Z,9Z,12Z,15Z,18Z,21Z)-Tetracosaheptaenoyl-CoA + Hydrogen peroxide (R07934, EC 1.3.3.6). Catalysed by acyl-CoA oxidase: ACOX1, ACOX3.
(2) (2E,6Z,9Z,12Z,15Z,18Z,21Z)-Tetracosaheptaenoyl-CoA => (3R,6Z,9Z,12Z,15Z,18Z,21Z)-3-Hydroxytetracosahexaenoyl-CoA. (3R,6Z,9Z,12Z,15Z,18Z,21Z)-3-Hydroxytetracosahexaenoyl-CoA <=> (2E,6Z,9Z,12Z,15Z,18Z,21Z)-Tetracosaheptaenoyl-CoA + H2O (R07935, EC 4.2.1.119). Catalysed by (3R)-3-hydroxyacyl-CoA dehydrogenase / 3a,7a,12a-trihydroxy-5b-cholest-24-enoyl-CoA hydratase / enoyl-CoA hydratase 2: HSD17B4 (122216617).
(3) (3R,6Z,9Z,12Z,15Z,18Z,21Z)-3-Hydroxytetracosahexaenoyl-CoA => (6Z,9Z,12Z,15Z,18Z,21Z)-3-Oxotetracosahexaenoyl-CoA. (3R,6Z,9Z,12Z,15Z,18Z,21Z)-3-Hydroxytetracosahexaenoyl-CoA + NAD+ <=> (6Z,9Z,12Z,15Z,18Z,21Z)-3-Oxotetracosahexaenoyl-CoA + NADH + H+ (R07936, EC 1.1.1.-). Catalysed by (3R)-3-hydroxyacyl-CoA dehydrogenase / 3a,7a,12a-trihydroxy-5b-cholest-24-enoyl-CoA hydratase / enoyl-CoA hydratase 2: HSD17B4.
(4) (6Z,9Z,12Z,15Z,18Z,21Z)-3-Oxotetracosahexaenoyl-CoA => (4Z,7Z,10Z,13Z,16Z,19Z)-Docosahexaenoyl-CoA. (4Z,7Z,10Z,13Z,16Z,19Z)-Docosahexaenoyl-CoA + Acetyl-CoA <=> CoA + (6Z,9Z,12Z,15Z,18Z,21Z)-3-Oxotetracosahexaenoyl-CoA (R07937, EC 2.3.1.16, 2.3.1.176). Catalysed by acetyl-CoA acyltransferase 1: ACAA1; sterol carrier protein 2: SCP2 (122227107).
(5) New starting compound: (6Z,9Z,12Z,15Z,18Z)-Tetracosapentaenoyl-CoA => (2E,6Z,9Z,12Z,15Z,18Z)-Tetracosahexaenoyl-CoA. (6Z,9Z,12Z,15Z,18Z)-Tetracosapentaenoyl-CoA + Oxygen <=> (2E,6Z,9Z,12Z,15Z,18Z)-Tetracosahexaenoyl-CoA + Hydrogen peroxide (R07950, EC 1.3.3.6). Catalysed by acyl-CoA oxidase: ACOX1, ACOX3.
(6) (2E,6Z,9Z,12Z,15Z,18Z)-Tetracosahexaenoyl-CoA => (3R,6Z,9Z,12Z,15Z,18Z)-3-Hydroxytetracosapentaenoyl-CoA. (3R,6Z,9Z,12Z,15Z,18Z)-3-Hydroxytetracosapentaenoyl-CoA <=> (2E,6Z,9Z,12Z,15Z,18Z)-Tetracosahexaenoyl-CoA + H2O (R07951, EC 4.2.1.119). Catalysed by (3R)-3-hydroxyacyl-CoA dehydrogenase / 3a,7a,12a-trihydroxy-5b-cholest-24-enoyl-CoA hydratase / enoyl-CoA hydratase 2: HSD17B4.
(7) (3R,6Z,9Z,12Z,15Z,18Z)-3-Hydroxytetracosapentaenoyl-CoA => (6Z,9Z,12Z,15Z,18Z)-3-Oxotetracosapentaenoyl-CoA. (3R,6Z,9Z,12Z,15Z,18Z)-3-Hydroxytetracosapentaenoyl-CoA + NAD+ <=> (6Z,9Z,12Z,15Z,18Z)-3-Oxotetracosapentaenoyl-CoA + NADH + H+ (R07952, EC 1.1.1.-). Catalysed by (3R)-3-hydroxyacyl-CoA dehydrogenase / 3a,7a,12a-trihydroxy-5b-cholest-24-enoyl-CoA hydratase / enoyl-CoA hydratase 2: HSD17B4.
(8) (6Z,9Z,12Z,15Z,18Z)-3-Oxotetracosapentaenoyl-CoA => (4Z,7Z,10Z,13Z,16Z)-Docosapentaenoyl-CoA. (4Z,7Z,10Z,13Z,16Z)-Docosapentaenoyl-CoA + Acetyl-CoA <=> CoA + (6Z,9Z,12Z,15Z,18Z)-3-Oxotetracosapentaenoyl-CoA (R07953, EC 2.3.1.16, 2.3.1.176). Catalysed by acetyl-CoA acyltransferase 1: ACAA1; sterol carrier protein 2: SCP2.

## Heme biosynthesis, animals and fungi, glycine => heme (module M00868, complete in this genome)
(1) Glycine <=> 5-Aminolevulinate. Succinyl-CoA + Glycine <=> 5-Aminolevulinate + CoA + CO2 (R00830, EC 2.3.1.37). Catalysed by 5-aminolevulinate synthase: ALAS1 (122214422).
